Taurine and hypotaurine metabolism in Salmonella enterica subsp enterica serovar Agona str 54 O 08
Subsystem of AGORA2 Salmonella enterica subsp enterica serovar Agona str 54 O 08, a genome-scale metabolic model of Salmonella enterica subsp enterica serovar Agona str 54 O 08, version 2.01. It holds 3 reactions and 7 genes.

1. 3-Sulfoalanine Carboxy-Lyase, EC 4.1.1.15, 4.1.1.29
   L-cysteate(1-) + H+ -> CO2 + Taurine  (cytosol)
   Genes: WP_001278580.1 or WP_000978690.1

2. L-arginine:taurine amidinotransferase
   L-arginine + Taurine <-> Ornithine + Taurocyamine  (cytosol)
   Genes: WP_000130175.1 or SA54_RS25600 or SA54_RS23415 or SA54_RS14740

3. Hypotaurine:NAD+ Oxidoreductase
   H2O + Hypotaurine + NAD+ <-> H+ + NADH + Taurine  (cytosol)
   Genes: WP_000160777.1